Cardiolipin Biosynthesis CL(22:5(4Z,7Z,10Z,13Z,16Z)/14:0/18:4(6Z,9Z,12Z,15Z)/20:4(5Z,8Z,11Z,14Z)) (SMP0673319)

Organism: Rattus norvegicus
Category: Metabolite Pathway / Metabolic

Summary
Cardiolipin (CL) is an important component of the inner mitochondrial membrane where it constitutes about 20% of the total lipid composition. It is essential for the optimal function of numerous enzymes that are involved in mitochondrial energy metabolism (Wikipedia). Cardiolipin biosynthesis occurs mainly in the mitochondria, but there also exists an alternative synthesis route for CDP-diacylglycerol that takes place in the endoplasmic reticulum. This second route may supplement this pathway. All membrane-localized enzymes are coloured dark green in the image. First, dihydroxyacetone phosphate (or glycerone phosphate) from glycolysis is used by the cytosolic enzyme glycerol-3-phosphate dehydrogenase [NAD(+)] to synthesize sn-glycerol 3-phosphate. Second, the mitochondrial outer membrane enzyme glycerol-3-phosphate acyltransferase esterifies an acyl-group to the sn-1 position of sn-glycerol 3-phosphate to form 1-acyl-sn-glycerol 3-phosphate (lysophosphatidic acid or LPA). Third, the enzyme 1-acyl-sn-glycerol-3-phosphate acyltransferase converts LPA into phosphatidic acid (PA or 1,2-diacyl-sn-glycerol 3-phosphate) by esterifying an acyl-group to the sn-2 position of the glycerol backbone. PA is then transferred to the inner mitochondrial membrane to continue cardiolipin synthesis. Fourth, magnesium-dependent phosphatidate cytidylyltransferase catalyzes the conversion of PA into CDP-diacylglycerol. Fifth, CDP-diacylglycerol--glycerol-3-phosphate 3-phosphatidyltransferase synthesizes phosphatidylglycerophosphate (PGP). Sixth, phosphatidylglycerophosphatase and protein-tyrosine phosphatase dephosphorylates PGP to form phosphatidylglycerol (PG). Last, cardiolipin synthase catalyzes the synthesis of cardiolipin by transferring a phosphatidyl group from a second CDP-diacylglycerol to PG. It requires a divalent metal cation cofactor.

References
PMID 15057822, PMID 22673903, PMID 15489334, PMID 15632090